Inositol phosphate metabolism in Clostridium botulinum (strain H04402 065 / Type A5)
Subsystem of Path2Models BMID000000142836, a genome-scale metabolic model of Clostridium botulinum (strain H04402 065 / Type A5). It holds 2 reactions and 2 genes.
The model assigns no subsystems; reactions are grouped by the KEGG pathway of their KEGG reaction, so a group may be only a fragment of its pathway. Arrows are two-way because the pipeline did not curate directions.

1. D-glyceraldehyde-3-phosphate aldose-ketose-isomerase (MNXR5115_i), EC 5.3.1.1
   glycerone phosphate ⇌ D-glyceraldehyde 3-phosphate  (intracellular)
   Genes: H04402_00217
   KEGG R01015

2. 1-Phosphatidyl-D-myo-inositol inositolphosphohydrolase (MNXR15313_i), EC 3.1.4.3, 4.6.1.13
   H2O + a 1-phosphatidyl-1D-myo-inositol ⇌ 1,2-diacyl-sn-glycerol + 1D-myo-inositol 1-phosphate(2-)  (intracellular)
   Genes: H04402_02727
   KEGG R03332